De Novo Triacylglycerol Biosynthesis TG(15:0/20:1(11Z)/20:5(5Z,8Z,11Z,14Z,17Z)) (SMP0089004, PW090023)

Organism: Rattus norvegicus
Category: Metabolic

Summary:
A triglyceride (TG, triacylglycerol, TAG, or triacylglyceride) is an ester derived from glycerol and three fatty acids. Triglycerides are the main constituents of body fat in humans and other animals, as well as vegetable fat. They are also present in the blood to enable the bidirectional transference of adipose fat and blood glucose from the liver, and are a major component of human skin oils (Wikipedia). De novo biosynthesis of triglycerides is also known as the phosphatidic acid pathway, and it is mainly associated with the liver and adipose tissue. All membrane-localized enzymes are coloured dark green in the image. First, dihydroxyacetone phosphate (or glycerone phosphate) from glycolysis is used by the cytosolic enzyme glycerol-3-phosphate dehydrogenase [NAD(+)] to synthesize sn-glycerol 3-phosphate. Second, the mitochondrial outer membrane enzyme glycerol-3-phosphate acyltransferase esterifies an acyl-group to the sn-1 position of sn-glycerol 3-phosphate to form 1-acyl-sn-glycerol 3-phosphate (lysophosphatidic acid or LPA). The next three steps are localized to the endoplasmic reticulum membrane. The enzyme 1-acyl-sn-glycerol-3-phosphate acyltransferase converts LPA into phosphatidic acid (1,2-diacyl-sn-glycerol 3-phosphate) by esterifying an acyl-group to the sn-2 position of the glycerol backbone. Next, magnesium-dependent phosphatidate phosphatase catalyzes the conversion of phosphatidic acid into diacylglycerol. Last, the enzyme diacylglycerol O-acyltransferase synthesizes triacylglycerol from diacylglycerol and a fatty acyl-CoA.

Reactions:
1. NADH + Dihydroxyacetone phosphate + Hydrogen Ion => NAD + Glycerol 3-phosphate; catalysed by Glycerol-3-phosphate dehydrogenase [NAD(+)], cytoplasmic (Gpd1l)
2. Pentadecanoyl-CoA + Glycerol 3-phosphate => Coenzyme A + LPA(15:0/0:0); catalysed by Glycerol-3-phosphate acyltransferase 2, mitochondrial (Gpat2)
3. Transport: LPA(15:0/0:0) [Mitochondrial Outer Membrane] => LPA(15:0/0:0) [Endoplasmic Reticulum Membrane]
4. Gondoyl-CoA + LPA(15:0/0:0) => Coenzyme A + PA(15:0/20:1(11Z)); catalysed by 1-acylglycerol-3-phosphate O-acyltransferase 1
5. Water + PA(15:0/20:1(11Z)) => DG(15:0/20:1(11Z)/0:0) + Phosphate; catalysed by Lipin 2
6. Eicosapentaenoyl-CoA + DG(15:0/20:1(11Z)/0:0) => Coenzyme A + TG(15:0/20:1(11Z)/20:5(5Z,8Z,11Z,14Z,17Z)); catalysed by Diacylglycerol O-acyltransferase (Dgat1)

Linked pathways:
Glycolysis via Dihydroxyacetone phosphate

Proteins:
Glycerol-3-phosphate dehydrogenase [NAD(+)] (Gpd1l, D3ZAP9); Glycerol-3-phosphate acyltransferase 2, mitochondrial (Gpat2, D3ZI76); 1-acylglycerol-3-phosphate O-acyltransferase 1; Lipin 2; Diacylglycerol O-acyltransferase 1 (Dgat1, Q9ERM3)

Metabolites:
Coenzyme A; DG(15:0/20:1(11Z)/0:0); Dihydroxyacetone phosphate; Eicosapentaenoyl-CoA; Glycerol 3-phosphate; Gondoyl-CoA; Hydrogen Ion; LPA(15:0/0:0); NAD; NADH; PA(15:0/20:1(11Z)); Pentadecanoyl-CoA; Phosphate; TG(15:0/20:1(11Z)/20:5(5Z,8Z,11Z,14Z,17Z)); Water